Inositol phosphate metabolism in Staphylococcus aureus subsp aureus USA300 TCH1516
Subsystem of AGORA2 Staphylococcus aureus subsp aureus USA300 TCH1516, a genome-scale metabolic model of Staphylococcus aureus subsp aureus USA300 TCH1516, version 2.01. It holds 3 reactions and 1 gene.

reaction | equation | compartment | EC | gene rule | PMID
MI1PP: Myo-Inositol 1-Phosphatase | H2O + 1D-myo-inositol 1-phosphate(2-) -> myo-inositol + phosphate | cytosol | 3.1.3.25 | USA300HOU_RS05525 | -
MI3PP: Myo-Inositol 3-Phosphatase | H2O + 1D-myo-inositol 3-phosphate(2-) -> myo-inositol + phosphate | cytosol | 3.1.3.25 | USA300HOU_RS05525 | -
MI4PP: Myo-Inositol 4-Phosphatase | H2O + 1D-myo-inositol 4-phosphate(2-) -> myo-inositol + phosphate | cytosol | 3.1.3.25 | USA300HOU_RS05525 | -